# Microbial metabolism in diverse environments - Pediococcus parvulus
KEGG pathway ppau01120
Organism: Pediococcus parvulus (Prokaryotes > Bacteria > Bacilli > Pediococcus)
Projected from a reference pathway through KEGG orthologs, so not all of it need apply to this organism.
Only part of this genome's gene assignments is listed here.
Class: Pathway map

Pentose phosphate pathway, oxidative phase, glucose-6P => ribulose-5P (module M00006, partly present)
1) beta-D-Glucose 6-phosphate <=> D-Glucono-1,5-lactone 6-phosphate. Reaction R02736 or R10907.
2) D-Glucono-1,5-lactone 6-phosphate <=> 6-Phospho-D-gluconate. Reaction R02035.
3) 6-Phospho-D-gluconate <=> D-Ribulose 5-phosphate. 6-Phospho-D-gluconate + NADP+ <=> D-Ribulose 5-phosphate + CO2 + NADPH + H+ (R01528, EC 1.1.1.44). Catalysed by 6-phosphogluconate dehydrogenase: gndA (ABUE38_06950). Alternatively: 6-Phospho-D-gluconate + NAD+ <=> D-Ribulose 5-phosphate + CO2 + NADH + H+ (R10221, EC 1.1.1.343). Catalysed by 6-phosphogluconate dehydrogenase: gndA.

Further reactions
  3-Phospho-D-glyceroyl phosphate <=> D-Glyceraldehyde 3-phosphate. D-Glyceraldehyde 3-phosphate + Orthophosphate + NAD+ <=> 3-Phospho-D-glyceroyl phosphate + NADH + H+ (R01061, EC 1.2.1.12). Catalysed by glyceraldehyde 3-phosphate dehydrogenase (phosphorylating): gap (ABUE38_07630).
  D-Glyceraldehyde 3-phosphate <=> Glycerone phosphate (R01015, EC 5.3.1.1). Catalysed by triosephosphate isomerase (TIM): tpiA (ABUE38_07620).
  Pyruvate <=> Phosphoenolpyruvate. ATP + Pyruvate <=> ADP + Phosphoenolpyruvate (R00200, EC 2.7.1.40). Catalysed by pyruvate kinase: pyk (ABUE38_06065).
  L-Rhamnulose 1-phosphate <=> (S)-Lactaldehyde + Glycerone phosphate. L-Rhamnulose 1-phosphate <=> Glycerone phosphate + (S)-Lactaldehyde (R02263, EC 4.1.2.19). Catalysed by rhamnulose-1-phosphate aldolase: rhaD (ABUE38_00415).
  (S)-Lactate <=> Pyruvate. (S)-Lactate + NAD+ <=> Pyruvate + NADH + H+ (R00703, EC 1.1.1.27). Catalysed by L-lactate dehydrogenase: ABUE38_08350.
  2,3,4,5-Tetrahydrodipicolinate <=> (2S,4S)-4-Hydroxy-2,3,4,5-tetrahydrodipicolinate. 2,3,4,5-Tetrahydrodipicolinate + NAD+ + H2O <=> (2S,4S)-4-Hydroxy-2,3,4,5-tetrahydrodipicolinate + NADH + H+ (R04198, EC 1.17.1.8). Catalysed by 4-hydroxy-tetrahydrodipicolinate reductase: dapB (ABUE38_01875).
  2,3,4,5-Tetrahydrodipicolinate <=> (2S,4S)-4-Hydroxy-2,3,4,5-tetrahydrodipicolinate. 2,3,4,5-Tetrahydrodipicolinate + NADP+ + H2O <=> (2S,4S)-4-Hydroxy-2,3,4,5-tetrahydrodipicolinate + NADPH + H+ (R04199, EC 1.17.1.8). Catalysed by 4-hydroxy-tetrahydrodipicolinate reductase: dapB.
